De Novo Triacylglycerol Biosynthesis TG(i-24:0/i-19:0/i-19:0) (SMP0043201, PW044105)

Organism: Homo sapiens
Category: Metabolic

Description:
A triglyceride (TG, triacylglycerol, TAG, or triacylglyceride) is an ester derived from glycerol and three fatty acids. Triglycerides are the main constituents of body fat in humans and other animals, as well as vegetable fat. They are also present in the blood to enable the bidirectional transference of adipose fat and blood glucose from the liver, and are a major component of human skin oils. (Wikipedia) De novo biosynthesis of triglycerides is also known as the phosphatidic acid pathway, and it is mainly associated with the liver and adipose tissue. All membrane-localized enzymes are coloured dark green in the image. First, dihydroxyacetone phosphate (or glycerone phosphate) from glycolysis is used by the cytosolic enzyme glycerol-3-phosphate dehydrogenase [NAD(+)] to synthesize sn-glycerol 3-phosphate. Second, the mitochondrial outer membrane enzyme glycerol-3-phosphate acyltransferase esterifies an acyl-group to the sn-1 position of sn-glycerol 3-phosphate to form 1-acyl-sn-glycerol 3-phosphate (lysophosphatidic acid or LPA). The next three steps are localized to the endoplasmic reticulum membrane. The enzyme 1-acyl-sn-glycerol-3-phosphate acyltransferase converts LPA into phosphatidic acid (1,2-diacyl-sn-glycerol 3-phosphate) by esterifying an acyl-group to the sn-2 position of the glycerol backbone. Next, magnesium-dependent phosphatidate phosphatase catalyzes the conversion of phosphatidic acid into diacylglycerol. Last, the enzyme diacylglycerol O-acyltransferase synthesizes triacylglycerol from diacylglycerol and a fatty acyl-CoA.

Reactions and transport:
1. NADH + Dihydroxyacetone phosphate + Hydrogen Ion => NAD + Glycerol 3-phosphate; enzyme: Glycerol-3-phosphate dehydrogenase [NAD(+)], cytoplasmic (GPD1)
2. Isotetracosanoyl-CoA + Glycerol 3-phosphate => Coenzyme A + LPA(i-24:0/0:0); enzyme: Glycerol-3-phosphate acyltransferase 1, mitochondrial (GPAM)
3. Isononadecanoyl-CoA + LPA(i-24:0/0:0) => Coenzyme A + PA(i-24:0/i-19:0); enzyme: 1-acyl-sn-glycerol-3-phosphate acyltransferase alpha (AGPAT1)
4. PA(i-24:0/i-19:0) + Water => DG(i-24:0/i-19:0/0:0) + Phosphate; enzyme: Phosphatidate phosphatase LPIN1 (LPIN1)
5. Isononadecanoyl-CoA + DG(i-24:0/i-19:0/0:0) => Coenzyme A + TG(i-24:0/i-19:0/i-19:0); enzyme: Diacylglycerol O-acyltransferase 1 (DGAT1)

Linked pathways:
Glycolysis via Dihydroxyacetone phosphate

Proteins:
Glycerol-3-phosphate acyltransferase 1, mitochondrial (GPAM, Q9HCL2); Glycerol-3-phosphate dehydrogenase [NAD(+)], cytoplasmic (GPD1, P21695); 1-acyl-sn-glycerol-3-phosphate acyltransferase alpha (AGPAT1, Q99943); Diacylglycerol O-acyltransferase 1 (DGAT1, O75907); Phosphatidate phosphatase LPIN1 (LPIN1, Q14693)

Metabolites:
Coenzyme A; DG(i-24:0/i-19:0/0:0); Dihydroxyacetone phosphate; Glycerol 3-phosphate; Hydrogen Ion; Isononadecanoyl-CoA; Isotetracosanoyl-CoA; LPA(i-24:0/0:0); NAD; NADH; PA(i-24:0/i-19:0); Phosphate; TG(i-24:0/i-19:0/i-19:0); Water

References:
PMID 18238778, PMID 21873652, PMID 16214399, PMID 8944226, PMID 24549054, PMID 7772607, PMID 14702039, PMID 17974005